One subsystem of BPE_RA8 (Devlin-Moyer/macaw), a genome-scale metabolic model of an organism or community that the file does not name: 7 reactions and 20 genes.

1. mesaconyl-C1-CoA-C4-CoA transferase, EC 5.4.1.3
   2-methylfumaryl-CoA <=> 3-methylfumaryl-CoA  (system)
   Genes: BP0435

2. carbonate dehydratase;beta-carbonic anhydrase, EC 4.2.1.1
   hydrogencarbonate + H+ <=> CO2 + H2O  (system)
   Genes: BP3425
   Evidence: PMID 2433278

3. 3-hydroxypropionyl-CoA dehydratase;D-specific acryloyl-CoA hydratase, EC 4.2.1.116
   3-hydroxypropanoyl-CoA <=> acryloyl-CoA + H2O  (system)
   Genes: BP0029 or BP0145 or BP0627 or BP0662 or BP1808 or BP2063 or BP2093 or BP3304 or BP3844

4. acrylyl-CoA reductase, EC 1.3.1.84
   acryloyl-CoA + NADPH + H+ => NADP+ + propanoyl-CoA  (system)
   Genes: BP0659 or BP0777 or BP2864

5. malonic semialdehyde reductase;malonate semialdehyde reductase;3-hydroxypropionate:NADP+ oxidoreductase, EC 1.1.1.298
   3-oxopropanoate + NADPH + H+ => 3-hydroxypropanoate + NADP+  (system)
   Genes: BP1241 or BP1917 or BP2038

6. acetyl/propionyl-coa carboxylase alpha chain;acetyl-CoA carboxylase;acetyl CoA carboxytransferase;acetyl-CoA carboxyltransferase;Biotin carboxylase;acetyl-CoA carboxytransferase
   acetyl-CoA + a [BCCP dimer]-N6-carboxybiotinyl-L-lysine => malonyl-CoA + a [BCCP dimer]-N6-biotinyl-L-lysine  (system)
   Genes: BP1910 or BP3591

7. biotin carboxylase;Biotin carboxylase, EC 6.3.4.14
   ATP + hydrogencarbonate + a [BCCP dimer]-N6-biotinyl-L-lysine => ADP + H+ + phosphate + a [BCCP dimer]-N6-carboxybiotinyl-L-lysine  (system)
   Genes: BP2996

Genes: BP0435, BP3425, BP1910, BP3591, BP0659, BP0777, BP2864, BP0029, BP0145, BP0627, BP0662, BP1808, BP2063, BP2093, BP3304, BP3844, BP2996, BP1241, BP1917, BP2038

Subsystem: glyoxylate assimilation